# Cardiolipin Biosynthesis CL(i-12:0/i-14:0/15:0/i-15:0) (SMP0389863)

Organism: Homo sapiens
Category: Metabolite Pathway / Metabolic

## Reactions among these elements
1. Dihydroxyacetone phosphate + NADH => Glycerol 3-phosphate + NAD; enzyme: Glycerol-3-phosphate dehydrogenase [NAD(+)], cytoplasmic (GPD1)
2. Isododecanoyl-CoA + Glycerol 3-phosphate => Coenzyme A + LysoPA(i-12:0/0:0); enzyme: Glycerol-3-phosphate acyltransferase (GPAM)
3. LysoPA(i-12:0/0:0) + Isotetradecanoyl-CoA => PA(i-12:0/i-14:0) + Coenzyme A; enzyme: 1-Acyl-sn-glycerol-3-phosphate acyltransferase epsilon (AGPAT5)
4. Cytidine triphosphate + PA(i-12:0/i-14:0) => Pyrophosphate + CDP-DG(i-12:0/i-14:0); enzyme: Phosphatidate cytidylyltransferase 2 (CDS2)
5. CDP-DG(i-12:0/i-14:0) + Glycerol 3-phosphate => PGP(i-12:0/i-14:0) + Cytidine monophosphate; enzyme: CDP-diacylglycerol--glycerol-3-phosphate 3-phosphatidyltransferase, mitochondrial (PGS1)

## Proteins
Glycerol-3-phosphate dehydrogenase [NAD(+)], cytoplasmic (GPD1, P21695); 1-Acyl-sn-glycerol-3-phosphate acyltransferase epsilon (AGPAT5, Q9NUQ2); Phosphatidate cytidylyltransferase 2 (CDS2, O95674); CDP-diacylglycerol--glycerol-3-phosphate 3-phosphatidyltransferase, mitochondrial (PGS1, Q32NB8); Phosphatidylglycerophosphatase and protein-tyrosine phosphatase 1 (PTPMT1, Q8WUK0); Cardiolipin synthase (CRLS1, Q9UJA2); Glycerol-3-phosphate acyltransferase

## Genes in the diagram
GPAM

## Metabolites
CDP-DG(i-12:0/i-14:0); Coenzyme A; Cytidine monophosphate; Cytidine triphosphate; Dihydroxyacetone phosphate; Glycerol 3-phosphate; Hydrogen Ion; Isododecanoyl-CoA; Isotetradecanoyl-CoA; LysoPA(i-12:0/0:0); NAD; NADH; PA(i-12:0/i-14:0); PG(16:0/16:0); PGP(i-12:0/i-14:0); Phosphate; Pyrophosphate; Water

## Summary
Cardiolipin (CL) is an important component of the inner mitochondrial membrane where it constitutes about 20% of the total lipid composition. It is essential for the optimal function of numerous enzymes that are involved in mitochondrial energy metabolism (Wikipedia). Cardiolipin biosynthesis occurs mainly in the mitochondria, but there also exists an alternative synthesis route for CDP-diacylglycerol that takes place in the endoplasmic reticulum. This second route may supplement this pathway. All membrane-localized enzymes are coloured dark green in the image. First, dihydroxyacetone phosphate (or glycerone phosphate) from glycolysis is used by the cytosolic enzyme glycerol-3-phosphate dehydrogenase [NAD(+)] to synthesize sn-glycerol 3-phosphate. Second, the mitochondrial outer membrane enzyme glycerol-3-phosphate acyltransferase esterifies an acyl-group to the sn-1 position of sn-glycerol 3-phosphate to form 1-acyl-sn-glycerol 3-phosphate (lysophosphatidic acid or LPA). Third, the enzyme 1-acyl-sn-glycerol-3-phosphate acyltransferase converts LPA into phosphatidic acid (PA or 1,2-diacyl-sn-glycerol 3-phosphate) by esterifying an acyl-group to the sn-2 position of the glycerol backbone. PA is then transferred to the inner mitochondrial membrane to continue cardiolipin synthesis. Fourth, magnesium-dependent phosphatidate cytidylyltransferase catalyzes the conversion of PA into CDP-diacylglycerol. Fifth, CDP-diacylglycerol--glycerol-3-phosphate 3-phosphatidyltransferase synthesizes phosphatidylglycerophosphate (PGP). Sixth, phosphatidylglycerophosphatase and protein-tyrosine phosphatase dephosphorylates PGP to form phosphatidylglycerol (PG). Last, cardiolipin synthase catalyzes the synthesis of cardiolipin by transferring a phosphatidyl group from a second CDP-diacylglycerol to PG. It requires a divalent metal cation cofactor.

## References
PMID 16678169, PMID 21173190, PMID 22409430, PMID 18238778, PMID 16460752, PMID 24549054, PMID 7772607, PMID 14702039, PMID 17974005